Cardiolipin Biosynthesis CL(18:2(9Z,12Z)/14:0/20:4(5Z,8Z,11Z,14Z)/18:2(9Z,12Z)) (SMP0656563)

Organism: Rattus norvegicus
Category: Metabolite Pathway / Metabolic
Propagated by homology from SMP0216757

Summary
Cardiolipin (CL) is an important component of the inner mitochondrial membrane where it constitutes about 20% of the total lipid composition. It is essential for the optimal function of numerous enzymes that are involved in mitochondrial energy metabolism (Wikipedia). Cardiolipin biosynthesis occurs mainly in the mitochondria, but there also exists an alternative synthesis route for CDP-diacylglycerol that takes place in the endoplasmic reticulum. This second route may supplement this pathway. All membrane-localized enzymes are coloured dark green in the image. First, dihydroxyacetone phosphate (or glycerone phosphate) from glycolysis is used by the cytosolic enzyme glycerol-3-phosphate dehydrogenase [NAD(+)] to synthesize sn-glycerol 3-phosphate. Second, the mitochondrial outer membrane enzyme glycerol-3-phosphate acyltransferase esterifies an acyl-group to the sn-1 position of sn-glycerol 3-phosphate to form 1-acyl-sn-glycerol 3-phosphate (lysophosphatidic acid or LPA). Third, the enzyme 1-acyl-sn-glycerol-3-phosphate acyltransferase converts LPA into phosphatidic acid (PA or 1,2-diacyl-sn-glycerol 3-phosphate) by esterifying an acyl-group to the sn-2 position of the glycerol backbone. PA is then transferred to the inner mitochondrial membrane to continue cardiolipin synthesis. Fourth, magnesium-dependent phosphatidate cytidylyltransferase catalyzes the conversion of PA into CDP-diacylglycerol. Fifth, CDP-diacylglycerol--glycerol-3-phosphate 3-phosphatidyltransferase synthesizes phosphatidylglycerophosphate (PGP). Sixth, phosphatidylglycerophosphatase and protein-tyrosine phosphatase dephosphorylates PGP to form phosphatidylglycerol (PG). Last, cardiolipin synthase catalyzes the synthesis of cardiolipin by transferring a phosphatidyl group from a second CDP-diacylglycerol to PG. It requires a divalent metal cation cofactor.

References
PMID 15057822, PMID 22673903, PMID 15489334, PMID 15632090